methyl tert-butyl ether degradation in an organism or community that the file does not name
Subsystem of filtered-Reactions.tbl (DriesClose/Validation-PaRMMoSaHN), a genome-scale metabolic model of an organism or community that the file does not name. It holds 21 reactions and 2 genes.

1. Acetyl-CoA:acetyl-CoA C-acetyltransferase, EC 2.3.1.16, 2.3.1.9
   2 Acetyl-CoA <-> CoA + Acetoacetyl-CoA  (cytosol)
   Genes: OCPOBL_18985

2. (S)-3-Hydroxybutanoyl-CoA:NAD+ oxidoreductase, EC 1.1.1.35
   NAD + (S)-3-Hydroxybutyryl-CoA <-> H+ + NADH + Acetoacetyl-CoA  (cytosol)
   Genes: OCPOBL_18975

3. butanoyl-CoA:acetyl-CoA C-butanoyltransferase, EC 2.3.1.9, 2.3.1.16
   Acetyl-CoA + Butyryl-CoA <-> CoA + 3-Oxohexanoyl-CoA  (cytosol)
   Genes: OCPOBL_18985

4. (S)-Hydroxyhexanoyl-CoA:NAD+ oxidoreductase, EC 1.1.1.35
   NAD + (S)-Hydroxyhexanoyl-CoA <-> H+ + NADH + 3-Oxohexanoyl-CoA  (cytosol)
   Genes: OCPOBL_18975

5. (S)-3-Hydroxyhexadecanoyl-CoA:NAD+ oxidoreductase, EC 1.1.1.35
   NAD + (S)-3-Hydroxyhexadecanoyl-CoA <-> H+ + NADH + 3-Oxopalmitoyl-CoA  (cytosol)
   Genes: OCPOBL_18975

6. (S)-3-Hydroxydodecanoyl-CoA:NAD+ oxidoreductase, EC 1.1.1.35
   NAD + (S)-3-Hydroxydodecanoyl-CoA <-> H+ + NADH + 3-Oxododecanoyl-CoA  (cytosol)
   Genes: OCPOBL_18975

7. (S)-Hydroxydecanoyl-CoA:NAD+ oxidoreductase, EC 1.1.1.35
   NAD + (S)-Hydroxydecanoyl-CoA <-> H+ + NADH + 3-Oxodecanoyl-CoA  (cytosol)
   Genes: OCPOBL_18975

8. (S)-Hydroxyoctanoyl-CoA:NAD+ oxidoreductase, EC 1.1.1.35
   NAD + (S)-Hydroxyoctanoyl-CoA <-> H+ + NADH + 3-Oxooctanoyl-CoA  (cytosol)
   Genes: OCPOBL_18975

9. 3alpha,7alpha,24-trihydroxy-5beta-cholestanoyl-CoA:NAD+ oxidoreductase, EC 1.1.1.35
   NAD + 3alpha,7alpha,24-Trihydroxy-5beta-cholestanoyl-CoA <-> H+ + NADH + 3alpha,7alpha-Dihydroxy-5beta-24-oxocholestanoyl-CoA  (cytosol)
   Genes: OCPOBL_18975

10. 3alpha,7alpha,12alpha,24-tetrahydroxy-5beta-cholestanoyl-CoA:NAD+ oxidoreductase, EC 1.1.1.35
   NAD + 3alpha,7alpha,12alpha,24-Tetrahydroxy-5beta-cholestanoyl-CoA <-> H+ + NADH + 3alpha,7alpha,12alpha-Trihydroxy-5beta-24-oxocholestanoyl-CoA  (cytosol)
   Genes: OCPOBL_18975

11. 3alpha,7alpha,12alpha,24-tetrahydroxy-5beta-cholestanoyl-CoA:NAD+ oxidoreductase, EC 1.1.1.35
   NAD + (24R,25R)-3alpha,7alpha,12alpha,24-Tetrahydroxy-5beta-cholestan-26- oyl-CoA <-> H+ + NADH + 3alpha,7alpha,12alpha-Trihydroxy-5beta-24-oxocholestanoyl-CoA  (cytosol)
   Genes: OCPOBL_18975

12. (3S)-3-Hydroxyacyl-CoA:NAD+ oxidoreductase, EC 1.1.1.35
   NAD + (Hydroxymethylphenyl)succinyl-CoA <-> H+ + NADH + Benzoylsuccinyl-CoA  (cytosol)
   Genes: OCPOBL_18975

13. (S)-3-hydroxyacyl-CoA:NAD+ oxidoreductase, EC 1.1.1.35
   H+ + NADH + 3-Oxoadipyl-CoA -> NAD + (3S)-3-Hydroxyadipyl-CoA  (cytosol)
   Genes: OCPOBL_18975

14. (3S)-3-Hydroxyacyl-CoA:NAD+ oxidoreductase, EC 1.1.1.35
   NAD + (S)-3-Hydroxyacyl-CoA <-> H+ + NADH + 3-Oxoacyl-CoA  (cytosol)
   Genes: OCPOBL_18975

15. (S)-3-Hydroxytetradecanoyl-CoA:NAD+ oxidoreductase, EC 1.1.1.35
   H+ + NADH + 3-Oxotetradecanoyl-CoA -> NAD + (S)-3-Hydroxytetradecanoyl-CoA  (cytosol)
   Genes: OCPOBL_18975

16. rxn07680, EC 1.1.1.35
   NAD + 3-Hydroxy-OPC8-CoA <-> H+ + NADH + 3-Oxo-OPC8-CoA  (cytosol)
   Genes: OCPOBL_18975

17. rxn07684, EC 1.1.1.35
   NAD + 3-Hydroxy-OPC6-CoA <-> H+ + NADH + 3-Oxo-OPC6-CoA  (cytosol)
   Genes: OCPOBL_18975

18. rxn07688, EC 1.1.1.35
   NAD + 3-Hydroxy-OPC4-CoA <-> H+ + NADH + 3-Oxo-OPC4-CoA  (cytosol)
   Genes: OCPOBL_18975

19. 3-hydroxy-5-methylhex-4-enoyl-CoA:NAD+ oxidoreductase, EC 1.1.1.35
   NAD + 3-Hydroxy-5-methylhex-4-enoyl-CoA <-> H+ + NADH + 5-Methyl-3-oxo-4-hexenoyl-CoA  (cytosol)
   Genes: OCPOBL_18975

20. 3-hydroxyacyl-CoA dehydrogenase (3-oxooctadecanoyl-CoA), EC 1.1.1.35
   NAD + (S)-3-Hydroxyoctadecanoyl-CoA -> H+ + NADH + 3-Oxostearoyl-CoA  (cytosol)
   Genes: OCPOBL_18975

21. 3-Hydroxy-2-methylpropanoate:NAD+ oxidoreductase, EC 1.1.1.35
   NAD + (2R)-3-hydroxy-2-methylpropanoate <-> H+ + NADH + (2S)-2-methyl-3-oxopropanoate  (cytosol)
   Genes: OCPOBL_18975